Metabolite Repair in an organism or community that the file does not name
Subsystem of YT_bin_6_pep (JianfengLiu1/Biohydrogen_GEMs_iMeta), a genome-scale metabolic model of an organism or community that the file does not name. It holds 8 reactions and 2 genes.
The model file names no subsystems; reactions are grouped by the subsystem or pathway that their identifiers have in BiGG, VMH, KEGG or MetaCyc, so a group may be only a fragment of its pathway.

1. NADH hydratase
   H2O + NADH → (R)-NADHX  (cytosol)
   Genes: YT_bin_6_GM000196 (can also be spontaneous)

2. NADHX epimerase
   Adenosine 5'-(3-{5-[(2S)-5-carbamoyl-2-hydroxy-3,4-dihydropyridin-1-yl]-5-deoxy-?-D-ribofuranosyl} dihydrogen diphosphate) ⇌ (R)-NADHX  (cytosol)
   Genes: YT_bin_6_GM000943

3. NADH hydratase
   H2O + NADH → Adenosine 5'-(3-{5-[(2S)-5-carbamoyl-2-hydroxy-3,4-dihydropyridin-1-yl]-5-deoxy-?-D-ribofuranosyl} dihydrogen diphosphate)  (cytosol)
   Genes: YT_bin_6_GM000196 (can also be spontaneous)

4. NADHX dehydratase
   ADP + Adenosine 5'-(3-{5-[(2S)-5-carbamoyl-2-hydroxy-3,4-dihydropyridin-1-yl]-5-deoxy-?-D-ribofuranosyl} dihydrogen diphosphate) → AMP + H+ + NADH + Phosphate  (cytosol)
   Genes: YT_bin_6_GM000943

5. NADPH hydratase
   H2O + NADPH → (R)-NADPHX  (cytosol)
   Genes: YT_bin_6_GM000196 (can also be spontaneous)

6. NADPHX epimerase
   (R)-NADPHX ⇌ (S)-NADPHX  (cytosol)
   Genes: YT_bin_6_GM000943

7. NADPHX dehydratase
   ADP + (S)-NADPHX → AMP + H+ + NADPH + Phosphate  (cytosol)
   Genes: YT_bin_6_GM000943

8. NADPH hydratase
   H2O + NADPH → (S)-NADPHX  (cytosol)
   Genes: YT_bin_6_GM000196 (can also be spontaneous)